Metabolic pathways - Echinicola vietnamensis (part 6 of 7)
KEGG pathway evi01100
Organism: Echinicola vietnamensis (Prokaryotes > Bacteria > Bacteroidota > Echinicola)
Derived from the reference map by orthology, which does not show that the pathway is active here.

[Further reactions]
* 2-Oxobutanoate <=> 2-(alpha-Hydroxypropyl)thiamine diphosphate. 2-Oxobutanoate + Thiamin diphosphate <=> 2-(alpha-Hydroxypropyl)thiamine diphosphate + CO2 (R10996, EC 1.2.4.4). Catalysed by 2-oxoisovalerate dehydrogenase E1 component: Echvi_1750.
* 2-(alpha-Hydroxypropyl)thiamine diphosphate <=> Enzyme N6-(S-propyldihydrolipoyl)lysine. 2-(alpha-Hydroxypropyl)thiamine diphosphate + Enzyme N6-(lipoyl)lysine <=> Enzyme N6-(S-propyldihydrolipoyl)lysine + Thiamin diphosphate (R10997, EC 1.2.4.4). Catalysed by 2-oxoisovalerate dehydrogenase E1 component: Echvi_1750.
* (S)-3-Methyl-2-oxopentanoic acid <=> L-Isoleucine. L-Isoleucine + NAD+ + H2O <=> (S)-3-Methyl-2-oxopentanoic acid + Ammonia + NADH + H+ (R02196, EC 1.4.1.9). Catalysed by leucine dehydrogenase: Echvi_1756.
* (S)-3-Methyl-2-oxopentanoic acid <=> [Dihydrolipoyllysine-residue (2-methylpropanoyl)transferase] S-(2-methylbutanoyl)dihydrolipoyllysine. (S)-3-Methyl-2-oxopentanoic acid + Enzyme N6-(lipoyl)lysine <=> [Dihydrolipoyllysine-residue (2-methylpropanoyl)transferase] S-(2-methylbutanoyl)dihydrolipoyllysine + CO2 (R04225, EC 1.2.4.4). Catalysed by 2-oxoisovalerate dehydrogenase E1 component: Echvi_1750.
* alpha-D-Glucose <=> D-Fructose (R00878, EC 5.3.1.5). Catalysed by xylose isomerase: Echvi_1876.
* D-Fructose <=> D-Fructose 6-phosphate. ATP + D-Fructose <=> ADP + D-Fructose 6-phosphate (R00760, EC 2.7.1.4). Catalysed by fructokinase: Echvi_2804.
* D-Fructose 1-phosphate <=> Glycerone phosphate. D-Fructose 1-phosphate <=> Glycerone phosphate + D-Glyceraldehyde (R02568, EC 4.1.2.13). Catalysed by fructose-bisphosphate aldolase, class II: Echvi_2849; fructose-bisphosphate aldolase, class I: Echvi_3158.
* alpha-D-Glucose <=> beta-D-Glucose (R01602, EC 5.1.3.3). Catalysed by aldose 1-epimerase: Echvi_0502, Echvi_0697.
* beta-D-Glucose <=> beta-D-Glucose 6-phosphate. ATP + beta-D-Glucose <=> ADP + beta-D-Glucose 6-phosphate (R01600, EC 2.7.1.2). Catalysed by glucokinase: Echvi_3311, Echvi_3420, Echvi_3894.
* beta-D-Glucose <=> beta-D-Glucose 6-phosphate. Polyphosphate + beta-D-Glucose <=> Polyphosphate + beta-D-Glucose 6-phosphate (R02187, EC 2.7.1.63). Catalysed by polyphosphate glucokinase: Echvi_1909.
* CTP <=> CMP. CTP + H2O <=> CMP + Diphosphate (R00515, EC 3.6.1.-). Catalysed by nucleoside triphosphate pyrophosphatase: Echvi_3964.
* CMP <=> Cytidine. CMP + H2O <=> Cytidine + Orthophosphate (R00511, EC 3.1.3.5). Catalysed by 5'/3'-nucleotidase: Echvi_3388.
* Cytidine <=> Uridine. Cytidine + H2O <=> Uridine + Ammonia (R01878, EC 3.5.4.5). Catalysed by cytidine deaminase: Echvi_1816.
* Uracil <=> Cytosine. Cytosine + H2O <=> Uracil + Ammonia (R00974, EC 3.5.4.1). Catalysed by cytosine/creatinine deaminase: Echvi_2838.
* CMP <=> Cytidine. ATP + Cytidine <=> ADP + CMP (R00513, EC 2.7.1.48). Catalysed by uridine kinase: Echvi_1181.
* CMP <=> Cytidine. UTP + Cytidine <=> UDP + CMP (R00516). Catalysed by uridine kinase: Echvi_1181.
* CMP <=> Cytidine. GTP + Cytidine <=> GDP + CMP (R00517, EC 2.7.1.48). Catalysed by uridine kinase: Echvi_1181.
* CMP <=> Cytidine. dATP + Cytidine <=> dADP + CMP (R01548). Catalysed by uridine kinase: Echvi_1181.
* CMP <=> Cytidine. dGTP + Cytidine <=> dGDP + CMP (R02091). Catalysed by uridine kinase: Echvi_1181.
* CMP <=> Cytidine. dCTP + Cytidine <=> dCDP + CMP (R02371). Catalysed by uridine kinase: Echvi_1181.
* CMP <=> Cytidine. dUTP + Cytidine <=> dUDP + CMP (R02372). Catalysed by uridine kinase: Echvi_1181.
* CDP <=> CMP. ATP + CMP <=> ADP + CDP (R00512, EC 2.7.4.25). Catalysed by CMP/dCMP kinase: Echvi_2010.
* dUMP <=> dCMP. dCMP + H2O <=> dUMP + Ammonia (R01663, EC 3.5.4.12). Catalysed by dCMP deaminase: Echvi_2976.
* D-Proline <=> 1-Pyrroline-2-carboxylate. D-Proline + Oxygen <=> 1-Pyrroline-2-carboxylate + Hydrogen peroxide (R02894, EC 1.4.3.3). Catalysed by D-amino-acid oxidase: Echvi_2065.
* L-Serine <=> Dehydroalanine. L-Serine <=> Dehydroalanine + H2O (R00590, EC 4.3.1.17). Catalysed by L-serine dehydratase: Echvi_0600, Echvi_2833.
* L-Serine <=> L-Cysteine. L-Serine + Hydrogen sulfide <=> L-Cysteine + H2O (R00891, EC 4.2.1.22). Catalysed by cystathionine beta-synthase: Echvi_4660.
* L-Serine <=> 5,10-Methylenetetrahydromethanopterin. L-Serine + 5,6,7,8-Tetrahydromethanopterin <=> 5,10-Methylenetetrahydromethanopterin + Glycine + H2O (R09099, EC 2.1.2.1). Catalysed by glycine hydroxymethyltransferase: Echvi_1188.
* N-Acetyl-D-glucosamine <=> N-Acetyl-D-mannosamine (R01207, EC 5.1.3.8). Catalysed by N-acylglucosamine 2-epimerase: Echvi_4339.
* Chitobiose <=> N-Acetyl-D-glucosamine. Chitobiose + H2O <=> 2 N-Acetyl-D-glucosamine (R00022, EC 3.2.1.52). Catalysed by beta-N-acetylhexosaminidase: Echvi_0778, Echvi_2038; hexosaminidase: Echvi_0204, Echvi_2159, Echvi_2282, Echvi_2413, Echvi_4310.
* Uroporphyrinogen I <=> Coproporphyrinogen I. Uroporphyrinogen I <=> Coproporphyrinogen I + 4 CO2 (R04972, EC 4.1.1.37). Catalysed by uroporphyrinogen decarboxylase: Echvi_1723.
* Protoporphyrin <=> Magnesium protoporphyrin. ATP + Protoporphyrin + Magnesium cation + H2O <=> ADP + Orthophosphate + Magnesium protoporphyrin + 2 H+ (R03877, EC 6.6.1.1). Catalysed by magnesium chelatase subunit I: Echvi_1605.
* Heme <=> Heme O. Heme + H2O + trans,trans-Farnesyl diphosphate <=> Heme O + Diphosphate (R07411, EC 2.5.1.141). Catalysed by heme o synthase: Echvi_2105.
* Heme O <=> Heme A. Heme O + H2O + 2 Acceptor <=> Heme A + 2 Reduced acceptor (R07412, EC 1.17.99.9). Catalysed by heme a synthase: Echvi_2104.
* Hydroxyproline <=> L-1-Pyrroline-3-hydroxy-5-carboxylate. Hydroxyproline + NAD+ <=> L-1-Pyrroline-3-hydroxy-5-carboxylate + NADH + H+ (R03291, EC 1.5.1.2). Catalysed by pyrroline-5-carboxylate reductase: Echvi_2479, Echvi_2635.
* Hydroxyproline <=> L-1-Pyrroline-3-hydroxy-5-carboxylate. Hydroxyproline + NADP+ <=> L-1-Pyrroline-3-hydroxy-5-carboxylate + NADPH + H+ (R03293, EC 1.5.1.2). Catalysed by pyrroline-5-carboxylate reductase: Echvi_2479, Echvi_2635.
* alpha-D-Ribose 1-phosphate <=> D-Ribose 5-phosphate (R01057, EC 5.4.2.2). Catalysed by phosphoglucomutase: Echvi_2982.
* UMP <=> UTP. UTP + H2O <=> UMP + Diphosphate (R00662, EC 3.6.1.-). Catalysed by nucleoside triphosphate pyrophosphatase: Echvi_3964.
* UMP <=> Uridine. UMP + H2O <=> Uridine + Orthophosphate (R00963, EC 3.1.3.5). Catalysed by 5'/3'-nucleotidase: Echvi_3388.
* UMP <=> Uracil. UMP + Diphosphate <=> Uracil + 5-Phospho-alpha-D-ribose 1-diphosphate (R00966, EC 2.4.2.9). Catalysed by uracil phosphoribosyltransferase: Echvi_0597; pyrimidine operon attenuation protein / uracil phosphoribosyltransferase: Echvi_1835, Echvi_4662.
* UMP <=> Uridine. UTP + Uridine <=> UDP + UMP (R00967). Catalysed by uridine kinase: Echvi_1181.
* UMP <=> Uridine. GTP + Uridine <=> GDP + UMP (R00968, EC 2.7.1.48). Catalysed by uridine kinase: Echvi_1181.
* UMP <=> Uridine. ITP + Uridine <=> IDP + UMP (R00970). Catalysed by uridine kinase: Echvi_1181.
* UMP <=> Uridine. dGTP + Uridine <=> dGDP + UMP (R01880). Catalysed by uridine kinase: Echvi_1181.
* UMP <=> Uridine. dTTP + Uridine <=> dTDP + UMP (R02097). Catalysed by uridine kinase: Echvi_1181.
* UMP <=> Uridine. dCTP + Uridine <=> dCDP + UMP (R02327). Catalysed by uridine kinase: Echvi_1181.
* UMP <=> Uridine. dUTP + Uridine <=> dUDP + UMP (R02332). Catalysed by uridine kinase: Echvi_1181.
* Thiamin diphosphate <=> Thiamin monophosphate. Thiamin diphosphate + H2O <=> Thiamin monophosphate + Orthophosphate (R00615, EC 3.6.1.-). Catalysed by ribosome biogenesis GTPase / thiamine phosphate phosphatase: Echvi_1834.
* Thiamin diphosphate <=> Thiamin triphosphate. Thiamin diphosphate + ADP <=> Thiamin triphosphate + AMP (R11319, EC 2.7.4.3). Catalysed by adenylate kinase: Echvi_0593.
* 1-Phosphatidyl-D-myo-inositol <=> Inositol 1-phosphate. 1-Phosphatidyl-D-myo-inositol + H2O <=> Inositol 1-phosphate + 1,2-Diacyl-sn-glycerol (R03332, EC 3.1.4.3). Catalysed by phospholipase C: Echvi_0976.
* Inositol 1-phosphate <=> myo-Inositol. Inositol 1-phosphate + H2O <=> myo-Inositol + Orthophosphate (R01185, EC 3.1.3.25). Catalysed by myo-inositol-1(or 4)-monophosphatase: Echvi_0848.
* myo-Inositol <=> 2,4,6/3,5-Pentahydroxycyclohexanone. myo-Inositol + NAD+ <=> 2,4,6/3,5-Pentahydroxycyclohexanone + NADH + H+ (R01183, EC 1.1.1.18). Catalysed by myo-inositol 2-dehydrogenase / D-chiro-inositol 1-dehydrogenase: Echvi_3635.
* Menaquinone <=> Menaquinol. Menaquinone + H+ + NADH <=> Menaquinol + NAD+ (R02964, EC 1.6.5.2). Catalysed by NAD(P)H dehydrogenase (quinone): Echvi_0741.
* 2-Polyprenyl-6-methoxy-1,4-benzoquinone <=> 2-Polyprenyl-3-methyl-6-methoxy-1,4-benzoquinone. 2-Polyprenyl-6-methoxy-1,4-benzoquinone + S-Adenosyl-L-methionine <=> 2-Polyprenyl-3-methyl-6-methoxy-1,4-benzoquinone + S-Adenosyl-L-homocysteine (R08774). Catalysed by demethylmenaquinone methyltransferase / 2-methoxy-6-polyprenyl-1,4-benzoquinol methylase: Echvi_1822.
* Links Ubiquinol and Ubiquinone. 2 Ubiquinol + Oxygen + 4 H+ <=> 2 Ubiquinone + 2 H2O + 4 H+ (R11325, EC 7.1.1.7). Catalysed by cytochrome bd ubiquinol oxidase subunit I: Echvi_2339; cytochrome bd ubiquinol oxidase subunit II: Echvi_2338.
* meso-2,6-Diaminoheptanedioate <=> UDP-N-acetylmuramoyl-L-alanyl-gamma-D-glutamyl-meso-2,6-diaminopimelate. ATP + UDP-N-acetylmuramoyl-L-alanyl-D-glutamate + meso-2,6-Diaminoheptanedioate <=> ADP + Orthophosphate + UDP-N-acetylmuramoyl-L-alanyl-gamma-D-glutamyl-meso-2,6-diaminopimelate (R02788, EC 6.3.2.13). Catalysed by UDP-N-acetylmuramoyl-L-alanyl-D-glutamate--2,6-diaminopimelate ligase: Echvi_0314.
* UDP-N-acetylmuramoyl-L-alanyl-gamma-D-glutamyl-meso-2,6-diaminopimelate <=> UDP-N-acetylmuramoyl-L-alanyl-D-glutamyl-6-carboxy-L-lysyl-D-alanyl-D-alanine. ATP + UDP-N-acetylmuramoyl-L-alanyl-gamma-D-glutamyl-meso-2,6-diaminopimelate + D-Alanyl-D-alanine <=> ADP + Orthophosphate + UDP-N-acetylmuramoyl-L-alanyl-D-glutamyl-6-carboxy-L-lysyl-D-alanyl-D-alanine (R04617, EC 6.3.2.10). Catalysed by Alr-MurF fusion protein: Echvi_1490; UDP-N-acetylmuramoyl-tripeptide--D-alanyl-D-alanine ligase: Echvi_1889.
* UDP-N-acetylmuramoyl-L-alanyl-D-glutamyl-6-carboxy-L-lysyl-D-alanyl-D-alanine <=> Undecaprenyl-diphospho-N-acetylmuramoyl-L-alanyl-D-glutamyl-meso-2,6-diaminopimeloyl-D-alanyl-D-alanine. UDP-N-acetylmuramoyl-L-alanyl-D-glutamyl-6-carboxy-L-lysyl-D-alanyl-D-alanine + di-trans,poly-cis-Undecaprenyl phosphate <=> UMP + Undecaprenyl-diphospho-N-acetylmuramoyl-L-alanyl-D-glutamyl-meso-2,6-diaminopimeloyl-D-alanyl-D-alanine (R05630, EC 2.7.8.13). Catalysed by phospho-N-acetylmuramoyl-pentapeptide-transferase: Echvi_0313.
* Undecaprenyl-diphospho-N-acetylmuramoyl-L-alanyl-D-glutamyl-meso-2,6-diaminopimeloyl-D-alanyl-D-alanine <=> Undecaprenyl-diphospho-N-acetylmuramoyl-(N-acetylglucosamine)-L-alanyl-D-glutamyl-meso-2,6-diaminopimeloyl-D-alanyl-D-alanine. Undecaprenyl-diphospho-N-acetylmuramoyl-L-alanyl-D-glutamyl-meso-2,6-diaminopimeloyl-D-alanyl-D-alanine + UDP-N-acetyl-alpha-D-glucosamine <=> Undecaprenyl-diphospho-N-acetylmuramoyl-(N-acetylglucosamine)-L-alanyl-D-glutamyl-meso-2,6-diaminopimeloyl-D-alanyl-D-alanine + UDP (R05032, EC 2.4.1.227). Catalysed by UDP-N-acetylglucosamine--N-acetylmuramyl-(pentapeptide) pyrophosphoryl-undecaprenol N-acetylglucosamine transferase: Echvi_0310.
* Sucrose <=> D-Glucose + D-Fructose. Sucrose + H2O <=> D-Fructose + D-Glucose (R00801, EC 3.2.1.20). Catalysed by alpha-glucosidase: Echvi_1571, Echvi_2842.
* UDP-glucose <=> alpha,alpha'-Trehalose 6-phosphate. UDP-glucose + alpha-D-Glucose 6-phosphate <=> UDP + alpha,alpha'-Trehalose 6-phosphate (R02737, EC 2.4.1.15). Catalysed by trehalose 6-phosphate synthase/phosphatase: Echvi_2021.
* alpha,alpha'-Trehalose 6-phosphate <=> alpha,alpha-Trehalose. alpha,alpha'-Trehalose 6-phosphate + H2O <=> alpha,alpha-Trehalose + Orthophosphate (R02778, EC 3.1.3.12). Catalysed by trehalose 6-phosphate synthase/phosphatase: Echvi_2021.
* Cellobiose <=> D-Glucose. Cellobiose + H2O <=> 2 D-Glucose (R00306, EC 3.2.1.21). Catalysed by beta-glucosidase: Echvi_0398, Echvi_2491, Echvi_2675.
* Cellulose <=> Cellodextrin. Cellulose + H2O <=> Cellulose + Cellodextrin (R11307, EC 3.2.1.4). Catalysed by endoglucanase: Echvi_0403, Echvi_1163, Echvi_1632, Echvi_1856, Echvi_2037, Echvi_3748.
* Cellodextrin <=> Cellobiose. Cellodextrin + (n-2) H2O <=> (n-2) D-Glucose + Cellobiose (R02887, EC 3.2.1.21). Catalysed by beta-glucosidase: Echvi_0398, Echvi_2491, Echvi_2675.
* Cellodextrin <=> Cellobiose (R11308, EC 3.2.1.4). Catalysed by endoglucanase: Echvi_0403, Echvi_1163, Echvi_1632, Echvi_1856, Echvi_2037, Echvi_3748.
* beta-D-Glucoside <=> D-Glucose. beta-D-Glucoside + H2O <=> D-Glucose + ROH (R03527, EC 3.2.1.21). Catalysed by beta-glucosidase: Echvi_0398, Echvi_2491, Echvi_2675.
* D-Glucuronolactone <=> D-Glucarate. D-Glucuronolactone + NAD+ + 2 H2O <=> D-Glucarate + NADH + H+ (R02957, EC 1.2.1.3). Catalysed by aldehyde dehydrogenase (NAD+): Echvi_1497.
* 3-Dehydro-L-gulonate <=> (4R,5S)-4,5,6-Trihydroxy-2,3-dioxohexanoate. 3-Dehydro-L-gulonate + NAD+ <=> (4R,5S)-4,5,6-Trihydroxy-2,3-dioxohexanoate + NADH + H+ (R02637, EC 1.1.1.130). Catalysed by 3-dehydro-L-gulonate 2-dehydrogenase: Echvi_3091.
* 3-Dehydro-L-gulonate <=> (4R,5S)-4,5,6-Trihydroxy-2,3-dioxohexanoate. 3-Dehydro-L-gulonate + NADP+ <=> (4R,5S)-4,5,6-Trihydroxy-2,3-dioxohexanoate + NADPH + H+ (R02639, EC 1.1.1.130). Catalysed by 3-dehydro-L-gulonate 2-dehydrogenase: Echvi_3091.
* L-Arabinose <=> L-Ribulose (R01761, EC 5.3.1.4). Catalysed by L-arabinose isomerase: Echvi_0405, Echvi_1879.
* O-Succinyl-L-homoserine <=> 2-Oxobutanoate. O-Succinyl-L-homoserine + H2O <=> 2-Oxobutanoate + Succinate + Ammonia (R00999, EC 2.5.1.48). Catalysed by cystathionine gamma-synthase: Echvi_1734.
* O-Succinyl-L-homoserine <=> L-Homocysteine. O-Succinyl-L-homoserine + Hydrogen sulfide <=> L-Homocysteine + Succinate (R01288, EC 2.5.1.48, 2.5.1.-). Catalysed by cystathionine gamma-synthase: Echvi_1734; O-succinylhomoserine sulfhydrylase: Echvi_2283.
* (Gal)1 (GlcNAc)3 (LFuc)1 (Man)3 (Asn)1 <=> (Gal)1 (GlcNAc)2 (LFuc)1 (Man)3 (Asn)1. G13057 + H2O <=> N-Acetyl-D-glucosamine + G13058 (R09323, EC 3.2.1.52). Catalysed by hexosaminidase: Echvi_4313.
* Indole-3-acetaldehyde <=> Indole-3-acetate. Indole-3-acetaldehyde + NAD+ + H2O <=> Indole-3-acetate + NADH + H+ (R02678, EC 1.2.1.3). Catalysed by aldehyde dehydrogenase (NAD+): Echvi_1497.
* L-Formylkynurenine <=> Formylanthranilate. L-Formylkynurenine + H2O <=> Formylanthranilate + L-Alanine (R03936, EC 3.7.1.3). Catalysed by kynureninase: Echvi_1449.
* Anthranilate <=> L-Kynurenine. L-Kynurenine + H2O <=> Anthranilate + L-Alanine (R00987, EC 3.7.1.3). Catalysed by kynureninase: Echvi_1449.
* 3-Hydroxyanthranilate <=> Cinnavalininate. 2 3-Hydroxyanthranilate + 4 Oxygen <=> Cinnavalininate + 2 Superoxide + 2 Hydrogen peroxide + 2 H+ (R02670, EC 1.11.1.21). Catalysed by catalase-peroxidase: Echvi_1165, Echvi_2693.
* Nicotinate D-ribonucleotide <=> Nicotinate. Nicotinate D-ribonucleotide + Diphosphate + ADP + Orthophosphate <=> Nicotinate + 5-Phospho-alpha-D-ribose 1-diphosphate + ATP + H2O + H+ (R01724, EC 6.3.4.21). Catalysed by nicotinate phosphoribosyltransferase: Echvi_2914.
* Nicotinate <=> Nicotinamide. Nicotinamide + H2O <=> Nicotinate + Ammonia (R01268, EC 3.5.1.19). Catalysed by nicotinamidase/pyrazinamidase: Echvi_2915.
* Nicotinate D-ribonucleotide <=> Nicotinate D-ribonucleoside. Nicotinate D-ribonucleotide + H2O <=> Nicotinate D-ribonucleoside + Orthophosphate (R03346, EC 3.1.3.5). Catalysed by 5'/3'-nucleotidase: Echvi_3388.
* Nicotinate D-ribonucleoside <=> Nicotinate. Nicotinate D-ribonucleoside + Orthophosphate <=> Nicotinate + alpha-D-Ribose 1-phosphate + H+ (R02295, EC 2.4.2.1). Catalysed by purine-nucleoside phosphorylase: Echvi_0304.
* NAD+ <=> NADP+. ATP + NAD+ <=> ADP + NADP+ (R00104, EC 2.7.1.23). Catalysed by NAD+ kinase: Echvi_0656.
* NAD+ <=> Nicotinamide. NAD+ + Histone N6-acetyl-L-lysine + H2O <=> Nicotinamide + Histone-L-lysine + O-Acetyl-ADP-ribose + H+ (R10633, EC 2.3.1.286). Catalysed by NAD-dependent protein deacetylase/lipoamidase: Echvi_3134.
* NAD+ <=> Nicotinamide. NAD+ + Protein N6-acetyl-L-lysine + H2O <=> Nicotinamide + Protein lysine + O-Acetyl-ADP-ribose + H+ (R10634, EC 2.3.1.286). Catalysed by NAD-dependent protein deacetylase/lipoamidase: Echvi_3134.
* dGDP <=> dGTP. dGTP + Pyruvate <=> dGDP + Phosphoenolpyruvate (R01858, EC 2.7.1.40). Catalysed by pyruvate kinase: Echvi_2317.
* dGDP <=> dGMP. ATP + dGMP <=> ADP + dGDP (R02090, EC 2.7.4.8). Catalysed by guanylate kinase: Echvi_0285.
* dCDP <=> dCMP. ATP + dCMP <=> ADP + dCDP (R01665, EC 2.7.4.25). Catalysed by CMP/dCMP kinase: Echvi_2010.
* 4-Methyl-2-oxopentanoate <=> L-Leucine. L-Leucine + H2O + NAD+ <=> 4-Methyl-2-oxopentanoate + Ammonia + NADH + H+ (R01088, EC 1.4.1.9). Catalysed by leucine dehydrogenase: Echvi_1756.
* Links Enzyme N6-(lipoyl)lysine + 4-Methyl-2-oxopentanoate and [Dihydrolipoyllysine-residue (2-methylpropanoyl)transferase] S-(3-methylbutanoyl)dihydrolipoyllysine. 4-Methyl-2-oxopentanoate + Enzyme N6-(lipoyl)lysine <=> [Dihydrolipoyllysine-residue (2-methylpropanoyl)transferase] S-(3-methylbutanoyl)dihydrolipoyllysine + CO2 (R01702, EC 1.2.4.4). Catalysed by 2-oxoisovalerate dehydrogenase E1 component: Echvi_1750.
* L-Alanine <=> Pyruvate. L-Alanine + NAD+ + H2O <=> Pyruvate + Ammonia + NADH + H+ (R00396, EC 1.4.1.1). Catalysed by alanine dehydrogenase: Echvi_0201, Echvi_2266.
* L-Alanine <=> D-Alanine (R00401, EC 5.1.1.1). Catalysed by alanine racemase: Echvi_1545; Alr-MurF fusion protein: Echvi_1490.
* L-Citrulline <=> L-Arginine. L-Arginine + H2O <=> L-Citrulline + Ammonia (R00552, EC 3.5.3.6). Catalysed by arginine deiminase: Echvi_0116.
* D-Arginine <=> 5-Guanidino-2-oxopentanoate. D-Arginine + H2O + Oxygen <=> 5-Guanidino-2-oxopentanoate + Ammonia + Hydrogen peroxide (R02923, EC 1.4.3.3). Catalysed by D-amino-acid oxidase: Echvi_2065.
* Indole <=> L-Tryptophan. L-Serine + Indole <=> L-Tryptophan + H2O (R00674, EC 4.2.1.20). Catalysed by tryptophan synthase alpha chain: Echvi_2511; tryptophan synthase beta chain: Echvi_2510.
* Pyridoxal phosphate <=> Pyridoxamine phosphate. Pyridoxamine phosphate + H2O + Oxygen <=> Pyridoxal phosphate + Ammonia + Hydrogen peroxide (R00277, EC 1.4.3.5). Catalysed by pyridoxamine 5'-phosphate oxidase: Echvi_3441.
* D-Gluconic acid <=> D-Glucono-1,5-lactone. D-Glucono-1,5-lactone + H2O <=> D-Gluconic acid (R01519, EC 3.1.1.17). Catalysed by gluconolactonase: Echvi_0323, Echvi_3767.
* Thiamine <=> 5-(2-Hydroxyethyl)-4-methylthiazole + 4-Amino-5-hydroxymethyl-2-methylpyrimidine. Thiamine + H2O <=> 4-Amino-5-hydroxymethyl-2-methylpyrimidine + 5-(2-Hydroxyethyl)-4-methylthiazole + H+ (R02133, EC 3.5.99.2). Catalysed by thiaminase (transcriptional activator TenA): Echvi_0214.
* 4-Amino-5-aminomethyl-2-methylpyrimidine <=> 4-Amino-5-hydroxymethyl-2-methylpyrimidine. 4-Amino-5-aminomethyl-2-methylpyrimidine + H2O <=> 4-Amino-5-hydroxymethyl-2-methylpyrimidine + Ammonia (R09993, EC 3.5.99.2). Catalysed by thiaminase (transcriptional activator TenA): Echvi_0214.
* Thymine <=> Thymidine. Thymidine + Orthophosphate <=> Thymine + 2-Deoxy-D-ribose 1-phosphate (R01570, EC 2.4.2.4). Catalysed by thymidine phosphorylase: Echvi_3166.
* Thymidine <=> dTMP. ATP + Thymidine <=> ADP + dTMP (R01567, EC 2.7.1.21). Catalysed by thymidine kinase: Echvi_1460.
* dTTP <=> dTMP. dTTP + H2O <=> dTMP + Diphosphate (R11323, EC 3.6.1.-). Catalysed by nucleoside triphosphate pyrophosphatase: Echvi_3964.
* Thymidine <=> dTMP. dTMP + H2O <=> Thymidine + Orthophosphate (R01569, EC 3.1.3.5). Catalysed by 5'/3'-nucleotidase: Echvi_3388.
* 7,8-Diaminononanoate <=> 8-Amino-7-(carboxyamino)nonanoate. 7,8-Diaminononanoate + CO2 <=> 8-Amino-7-(carboxyamino)nonanoate (R12933, EC 6.3.3.3). Catalysed by dethiobiotin synthetase: Echvi_0094.
* 3-Hydroxypimeloyl-CoA <=> 3-Oxopimeloyl-CoA. 3-Hydroxypimeloyl-CoA + NAD+ <=> 3-Oxopimeloyl-CoA + NADH + H+ (R05305, EC 1.1.1.35). Catalysed by 3-hydroxyacyl-CoA dehydrogenase: Echvi_1069.
* 3-Oxopimeloyl-CoA <=> Glutaryl-CoA. 3-Oxopimeloyl-CoA + CoA <=> Glutaryl-CoA + Acetyl-CoA (R05586, EC 2.3.1.16). Catalysed by acetyl-CoA acyltransferase: Echvi_1071.
* Biotin <=> Biotinyl-5'-AMP. ATP + Biotin <=> Diphosphate + Biotinyl-5'-AMP (R01074, EC 6.3.4.15). Catalysed by BirA family transcriptional regulator, biotin operon repressor / biotin---[acetyl-CoA-carboxylase] ligase: Echvi_2429.
* Biotinyl-5'-AMP <=> Holo-[carboxylase]. Biotinyl-5'-AMP + Apo-[carboxylase] <=> AMP + Holo-[carboxylase] (R05145, EC 6.3.4.15). Catalysed by BirA family transcriptional regulator, biotin operon repressor / biotin---[acetyl-CoA-carboxylase] ligase: Echvi_2429.
* HCO3- <=> CO2. HCO3- + H+ <=> CO2 + H2O (R10092, EC 4.2.1.1). Catalysed by carbonic anhydrase: Echvi_3878.
* Starch <=> Dextrin. Starch <=> Dextrin + Maltose (R02112, EC 3.2.1.1). Catalysed by alpha-amylase: Echvi_2850; alpha-amylase: Echvi_0753.
* Maltodextrin <=> Maltose. Maltodextrin + H2O <=> Maltose (R11262, EC 3.2.1.1). Catalysed by alpha-amylase: Echvi_2850; alpha-amylase: Echvi_0753.
* Maltose <=> D-Glucose. Maltose + H2O <=> 2 D-Glucose (R00028, EC 3.2.1.20). Catalysed by alpha-glucosidase: Echvi_1571, Echvi_2842.
* Tetrahydrobiopterin <=> 4a-Hydroxytetrahydrobiopterin. L-Phenylalanine + Tetrahydrobiopterin + Oxygen <=> L-Tyrosine + 4a-Hydroxytetrahydrobiopterin (R07211, EC 1.14.16.1). Catalysed by phenylalanine-4-hydroxylase: Echvi_2513.
* 4a-Hydroxytetrahydrobiopterin <=> Dihydrobiopterin. 4a-Hydroxytetrahydrobiopterin <=> Dihydrobiopterin + H2O (R04734, EC 4.2.1.96). Catalysed by 4a-hydroxytetrahydrobiopterin dehydratase: Echvi_0850.
* Tetrahydrobiopterin <=> 7,8-Dihydrobiopterin. Tetrahydrobiopterin + NADP+ <=> 7,8-Dihydrobiopterin + NADPH + H+ (R11765, EC 1.5.1.3). Catalysed by dihydrofolate reductase: Echvi_2448.
* O-Acetyl-L-serine <=> S-Sulfo-L-cysteine. O-Acetyl-L-serine + Thiosulfate <=> S-Sulfo-L-cysteine + Acetate (R03132, EC 2.5.1.144). Catalysed by S-sulfo-L-cysteine synthase (O-acetyl-L-serine-dependent): Echvi_0220.
* Naringenin 7-O-beta-D-glucoside <=> Naringin. Naringin + H2O <=> Naringenin 7-O-beta-D-glucoside + beta-L-Rhamnose (R13064, EC 3.2.1.40). Catalysed by alpha-L-rhamnosidase: Echvi_0916, Echvi_0927, Echvi_1681, Echvi_3982.
* Naringenin <=> Naringenin 7-O-beta-D-glucoside. Naringenin 7-O-beta-D-glucoside + H2O <=> Naringenin + beta-D-Glucose (R13081, EC 3.2.1.21). Catalysed by beta-glucosidase: Echvi_0398, Echvi_2491, Echvi_2675.
* N-Acetylneuraminate <=> N-Acetyl-D-mannosamine. N-Acetylneuraminate <=> N-Acetyl-D-mannosamine + Pyruvate (R01811, EC 4.1.3.3). Catalysed by N-acetylneuraminate lyase: Echvi_4343.
* (S)-4-Hydroxymandelonitrile <=> Dhurrin. Dhurrin + H2O <=> (S)-4-Hydroxymandelonitrile + beta-D-Glucose (R10035, EC 3.2.1.21). Catalysed by beta-glucosidase: Echvi_0398, Echvi_2491, Echvi_2675.
* Galactosylceramide <=> GM4. Galactosylceramide + N-Acetylneuraminate <=> GM4 + H2O (R04018, EC 3.2.1.18). Catalysed by sialidase-1: Echvi_4341.
* Galactosylceramide <=> Sulfatide. Sulfatide + H2O <=> Galactosylceramide + Sulfate (R04856, EC 3.1.6.1, 3.1.6.8). Catalysed by arylsulfatase: Echvi_4590, Echvi_4591; arylsulfatase A: Echvi_2173, Echvi_4016.
* L-Ribulose 5-phosphate <=> L-Ribulose. ATP + L-Ribulose <=> ADP + L-Ribulose 5-phosphate (R02439, EC 2.7.1.16). Catalysed by L-ribulokinase: Echvi_0515, Echvi_4514.
* Molybdoenzyme molybdenum cofactor <=> Guanylyl molybdenum cofactor. Molybdoenzyme molybdenum cofactor + GTP <=> Guanylyl molybdenum cofactor + Diphosphate (R11581, EC 2.7.7.77). Catalysed by molybdenum cofactor guanylyltransferase: Echvi_1892.
* Molybdoenzyme molybdenum cofactor <=> Cytidylyl molybdenum cofactor. Molybdoenzyme molybdenum cofactor + CTP <=> Cytidylyl molybdenum cofactor + Diphosphate (R11582, EC 2.7.7.76). Catalysed by molybdenum cofactor cytidylyltransferase: Echvi_4156.
* 5-Oxoproline <=> L-Glutamate. ATP + 5-Oxoproline + 2 H2O <=> ADP + Orthophosphate + L-Glutamate (R00251, EC 3.5.2.9). Catalysed by 5-oxoprolinase (ATP-hydrolysing) subunit A: Echvi_3010; 5-oxoprolinase (ATP-hydrolysing) subunit B: Echvi_3009; 5-oxoprolinase (ATP-hydrolysing) subunit C: Echvi_3008.
* Propanoate <=> Propanoyl-CoA. ATP + Propanoate + CoA <=> AMP + Diphosphate + Propanoyl-CoA (R00925, EC 6.2.1.1). Catalysed by acetyl-CoA synthetase: Echvi_1268.
* D-Galactosamine 6-phosphate <=> D-Tagatose 6-phosphate. D-Galactosamine 6-phosphate + H2O <=> D-Tagatose 6-phosphate + Ammonia (R08365, EC 3.5.99.-). Catalysed by D-galactosamine 6-phosphate deaminase/isomerase: Echvi_0158.
* D-Tagatose 6-phosphate <=> D-Tagatose 1,6-bisphosphate. D-Tagatose 6-phosphate + ATP <=> D-Tagatose 1,6-bisphosphate + ADP (R03236, EC 2.7.1.11, 2.7.1.144). Catalysed by 6-phosphofructokinase 1: Echvi_2325, Echvi_2380, Echvi_3160; tagatose 6-phosphate kinase: Echvi_0157.
* D-Tagatose 1,6-bisphosphate <=> D-Glyceraldehyde 3-phosphate. D-Tagatose 1,6-bisphosphate <=> Glycerone phosphate + D-Glyceraldehyde 3-phosphate (R01069, EC 4.1.2.40). Catalysed by tagatose 1,6-diphosphate aldolase GatY/KbaY: Echvi_0155.
* D-Tagatose 6-phosphate <=> D-Tagatose 1,6-bisphosphate. CTP + D-Tagatose 6-phosphate <=> CDP + D-Tagatose 1,6-bisphosphate (R03237, EC 2.7.1.11). Catalysed by 6-phosphofructokinase 1: Echvi_2325, Echvi_2380, Echvi_3160.
* D-Tagatose 6-phosphate <=> D-Tagatose 1,6-bisphosphate. UTP + D-Tagatose 6-phosphate <=> UDP + D-Tagatose 1,6-bisphosphate (R03238, EC 2.7.1.11). Catalysed by 6-phosphofructokinase 1: Echvi_2325, Echvi_2380, Echvi_3160.
* D-Tagatose 6-phosphate <=> D-Tagatose 1,6-bisphosphate. ITP + D-Tagatose 6-phosphate <=> IDP + D-Tagatose 1,6-bisphosphate (R03239, EC 2.7.1.11). Catalysed by 6-phosphofructokinase 1: Echvi_2325, Echvi_2380, Echvi_3160.
* myo-Inositol 4-phosphate <=> myo-Inositol. myo-Inositol 4-phosphate + H2O <=> myo-Inositol + Orthophosphate (R01186, EC 3.1.3.25). Catalysed by myo-inositol-1(or 4)-monophosphatase: Echvi_0848.
* 4-Aminobutyraldehyde <=> 4-Aminobutanoate. 4-Aminobutyraldehyde + NADP+ + H2O <=> 4-Aminobutanoate + NADPH + H+ (R01986, EC 1.2.1.3). Catalysed by aldehyde dehydrogenase (NAD+): Echvi_1497.
* 4-Aminobutyraldehyde <=> 4-Aminobutanoate. 4-Aminobutyraldehyde + NAD+ + H2O <=> 4-Aminobutanoate + NADH + H+ (R02549, EC 1.2.1.3). Catalysed by aldehyde dehydrogenase (NAD+): Echvi_1497.
* 3,4-Dihydroxymandelaldehyde <=> 3,4-Dihydroxyphenylethyleneglycol. 3,4-Dihydroxyphenylethyleneglycol + NAD+ <=> 3,4-Dihydroxymandelaldehyde + NADH + H+ (R04880, EC 1.1.1.1). Catalysed by alcohol dehydrogenase, propanol-preferring: Echvi_3219.
* Creatinine <=> Creatine. Creatinine + H2O <=> Creatine (R01884, EC 3.5.2.10). Catalysed by creatinine amidohydrolase: Echvi_2358, Echvi_4338.
* Creatinine <=> N-Methylhydantoin. Creatinine + H2O <=> N-Methylhydantoin + Ammonia (R02922, EC 3.5.4.21). Catalysed by cytosine/creatinine deaminase: Echvi_2838.
* L-Glutamate 5-semialdehyde <=> L-Glutamate. L-Glutamate 5-semialdehyde + NAD+ + H2O <=> L-Glutamate + NADH + H+ (R00245, EC 1.2.1.88). Catalysed by 1-pyrroline-5-carboxylate dehydrogenase: Echvi_1300.
* 3'-Phosphoadenylyl sulfate <=> Adenylyl sulfate. 3'-Phosphoadenylyl sulfate + H2O <=> Adenylyl sulfate + Orthophosphate (R00508, EC 3.1.3.7). Catalysed by 3'(2'), 5'-bisphosphate nucleotidase: Echvi_4407; bifunctional oligoribonuclease and PAP phosphatase NrnA: Echvi_0994.
* D-Galactose <=> D-Tagatose (R13545, EC 5.3.1.4). Catalysed by L-arabinose isomerase: Echvi_0405, Echvi_1879.
* Arabinan <=> L-Arabinose. Arabinan + H2O <=> Arabinan + L-Arabinose (R01762, EC 3.2.1.55). Catalysed by alpha-L-arabinofuranosidase: Echvi_0516, Echvi_1664; arabinoxylan arabinofuranohydrolase: Echvi_2672.
* Lactose <=> alpha-D-Glucose + D-Galactose. Lactose + H2O <=> alpha-D-Glucose + D-Galactose (R01678, EC 3.2.1.23). Catalysed by beta-galactosidase: Echvi_0485, Echvi_1668, Echvi_1669, Echvi_1698, Echvi_2143, Echvi_2181, Echvi_2695, Echvi_3321.
* sn-Glycerol 3-phosphate <=> Glycerone phosphate. sn-Glycerol 3-phosphate + NAD+ <=> Glycerone phosphate + NADH + H+ (R00842, EC 1.1.1.94). Catalysed by glycerol-3-phosphate dehydrogenase (NAD(P)+): Echvi_0322.
* sn-Glycerol 3-phosphate <=> Glycerone phosphate. sn-Glycerol 3-phosphate + NADP+ <=> Glycerone phosphate + NADPH + H+ (R00844, EC 1.1.1.94). Catalysed by glycerol-3-phosphate dehydrogenase (NAD(P)+): Echvi_0322.
* sn-Glycerol 3-phosphate <=> Glycerol. ATP + Glycerol <=> ADP + sn-Glycerol 3-phosphate (R00847, EC 2.7.1.30). Catalysed by glycerol kinase: Echvi_1279, Echvi_1770.
* sn-Glycerol 3-phosphate <=> Glycerone phosphate. sn-Glycerol 3-phosphate + FAD <=> Glycerone phosphate + FADH2 (R00848, EC 1.1.5.3). Catalysed by glycerol-3-phosphate dehydrogenase: Echvi_1771.
* N-Acetyl-D-glucosamine 6-phosphate <=> D-Glucosamine 6-phosphate. N-Acetyl-D-glucosamine 6-phosphate + H2O <=> D-Glucosamine 6-phosphate + Acetate (R02059, EC 3.5.1.25). Catalysed by N-acetylglucosamine-6-phosphate deacetylase: Echvi_4311.
* N-Acetyl-D-glucosamine 6-phosphate <=> N-Acetylmuramic acid 6-phosphate. (R)-Lactate + N-Acetyl-D-glucosamine 6-phosphate <=> N-Acetylmuramic acid 6-phosphate + H2O (R08555, EC 4.2.1.126). Catalysed by N-acetylmuramic acid 6-phosphate etherase: Echvi_0758, Echvi_2026.
* cis-4-Hydroxy-D-proline <=> 1-Pyrroline-4-hydroxy-2-carboxylate. cis-4-Hydroxy-D-proline + Oxygen <=> 1-Pyrroline-4-hydroxy-2-carboxylate + Hydrogen peroxide (R04221, EC 1.4.3.3). Catalysed by D-amino-acid oxidase: Echvi_2065.
* Phytic acid <=> D-myo-Inositol 1,2,4,5,6-pentakisphosphate. Phytic acid + H2O <=> D-myo-Inositol 1,2,4,5,6-pentakisphosphate + Orthophosphate (R03371, EC 3.1.3.8). Catalysed by 3-phytase: Echvi_4536.
* Globotriaosylceramide <=> Globoside. H2O + Globoside <=> N-Acetyl-D-galactosamine + Globotriaosylceramide (R05963, EC 3.2.1.52). Catalysed by hexosaminidase: Echvi_0204, Echvi_2159, Echvi_2282, Echvi_2413, Echvi_4310.
